One subsystem of 1343064.4 (emmamglass/PATHGENN), a genome-scale metabolic model of Staphylococcus aureus subsp. aureus ST772-MRSA-V: 27 reactions and 34 genes.
The model file names no subsystems; reactions are grouped by the subsystem or pathway that their identifiers have in BiGG, VMH, KEGG or MetaCyc, so a group may be only a fragment of its pathway.
The model names genes by KEGG entries, such as sam:MW1259. These are probably homologs, not this organism's own genes.

- L-Serine + Indoleglycerol phosphate <-> H2O + L-Tryptophan + Glyceraldehyde3-phosphate in the cytosol. Tryptophan Synthase (EC 4.2.1.20), encoded by sam:MW1259 or sam:MW1260.
- L-Serine + Tetrahydrofolate <-> H2O + Glycine + 5-10-Methylenetetrahydrofolate in the cytosol. 5,10-Methylenetetrahydrofolate:glycine hydroxymethyltransferase (EC 2.1.2.1), encoded by sau:SA1915.
- Acetyl-CoA + Glycine <-> CoA + L-2-Amino-acetoacetate in the cytosol. Acetyl-Coa:Glycine C-Acetyltransferase (EC 2.3.1.29), encoded by sac:SACOL0596.
- L-Threonine + NAD <-> L-2-Amino-acetoacetate + NADH + H+ in the cytosol. L-Threonine:NAD+ oxidoreductase (EC 1.1.1.103), encoded by spib:G8759_17270.
- L-Allothreonine <-> Glycine + Acetaldehyde in the cytosol. Rxn0-5234.M.Chlamyexp.L-Allo-Threonine (EC 4.1.2.48, 4.1.2.49, 4.1.2.5), encoded by sau:SA1154.
- L-Threonine <-> Glycine + Acetaldehyde in the cytosol. Threonine Aldolase (EC 4.1.2.5), encoded by sau:SA1154.
- L-Glutamate + Glyoxalate <-> 2-Oxoglutarate + Glycine in the cytosol. Glycine Transaminase (EC 2.6.1.4, 2.6.1.44), encoded by zdf:AN401_02935.
- Glyoxalate + L-Serine <-> Glycine + Hydroxypyruvate in the cytosol. Serine--Glyoxylate Aminotransferase (EC 2.6.1.45), encoded by zdf:AN401_02935.
- Glycine + H+ + Lipoylprotein <-> CO2 + S-Aminomethyldihydrolipoylprotein in the cytosol. Glycine-Cleavage Complex (Lipoylprotein), Mitochondrial (EC 1.4.4.2), encoded by sau:SA1365 or sau:SA1366.
- S-Aminomethyldihydrolipoylprotein + Tetrahydrofolate <-> NH3 + 5-10-Methylenetetrahydrofolate + Dihydrolipolprotein in the cytosol. S-Aminomethyldihydrolipoylprotein:(6S)-Tetrahydrofolate Aminomethyltransferase (Ammonia-Forming) (EC 2.1.2.10), encoded by sau:SA1367.
- Dihydrolipolprotein + NAD <-> Lipoylprotein + NADH + H+ in the cytosol. dihydrolipoylprotein:NAD+ oxidoreductase (EC 1.8.1.4), encoded by sau:SA0946 or sau:SA1349.
- NAD + Glycerate <-> Hydroxypyruvate + NADH + H+ in the cytosol. D-Glycerate Dehydrogenase (EC 1.1.1.26, 1.1.1.29, 1.1.1.81), encoded by sav:SAV0930 or sam:MW2224 or bfi:CIY_29910.
- Pyruvate + L-Serine <-> L-Alanine + Hydroxypyruvate in the cytosol. Serine--Pyruvate Aminotransferase (EC 2.6.1.51), encoded by zdf:AN401_02935.
- Creatine + H2O -> Urea + Sarcosine in the cytosol. Creatine amidinohydrolase (EC 3.5.3.3), encoded by mamo:A6B35_32655.
- ATP + L-Aspartate <-> 4-Phospho-L-aspartate + ADP in the cytosol. Aspartate Kinase (EC 2.7.2.4), encoded by sau:SA1225 or sau:SA1163.
- NADPH + H+ + 4-Phospho-L-aspartate <-> NADP + Phosphate + L-Aspartate4-semialdehyde in the cytosol. Aspartate-Semialdehyde Dehydrogenase (EC 1.2.1.11), encoded by sau:SA1226 or kci:CKCE_0405.
- L-Homoserine + NAD <-> L-Aspartate4-semialdehyde + NADH + H+ in the cytosol. Homoserine Dehydrogenase (EC 1.1.1.3), encoded by sau:SA1164.
- NADP + L-Homoserine <-> NADPH + H+ + L-Aspartate4-semialdehyde in the cytosol. Homoserine Dehydrogenase (EC 1.1.1.3), encoded by sau:SA1164.
- Ectoine + H2O <-> (2S)-2-acetamido-4-aminobutanoate in the cytosol. R09800 (EC 3.5.4.44), encoded by bfd:NCTC4823_03387 or bco:Bcell_3360.
- L-Serine -> NH3 + Pyruvate in the cytosol. L-Serine Ammonia-Lyase (EC 4.2.1.13, 4.3.1.17, 4.3.1.19), encoded by sam:MW1327 or sau:SA2319 or sau:SA2318 or sah:SaurJH1_2135 or pbf:CFX0092_A0351.
- Cystathionine + H2O -> NH3 + L-Cysteine + 2-Oxobutyrate in the cytosol. Cystathionine gamma-lyase (EC 4.4.1.1), encoded by sac:SACOL0503.
- Betaine aldehyde + H2O + NAD <-> BET + NADH + 2 H+ in the cytosol. Betaine-Aldehyde Dehydrogenase (EC 1.2.1.8), encoded by sam:MW2532.
- H2O + NADP + Betaine aldehyde <-> NADPH + 2 H+ + BET in the cytosol. P-Cumic Alcohol:Nadp+ Oxidoreductase (EC 1.2.1.8), encoded by sam:MW2532.
- ATP + L-Homoserine -> ADP + H+ + O-Phospho-L-homoserine in the cytosol. ATP:L-homoserine O-phosphotransferase (EC 2.7.1.39), encoded by sam:MW1217.
- O-Phospho-L-homoserine + H2O -> Phosphate + L-Threonine in the cytosol. O-Phospho-L-homoserine phospho-lyase (adding water) (EC 4.2.3.1, 4.2.99.2), encoded by sam:MW1216 or cfm:BJL90_20215.
- L-Threonine -> NH3 + 2-Oxobutyrate in the cytosol. L-serine dehydratase (EC 4.3.1.19), encoded by sam:MW1327 or sah:SaurJH1_2135 or pbf:CFX0092_A0351.
- NAD + 3-Phosphoglycerate <-> 3-Phosphonooxypyruvate + NADH + H+ in the cytosol. Phosphoglycerate Dehydrogenase (EC 1.1.1.95), encoded by sau:SA1545.

Genes: sam:MW1259, sam:MW1260, sau:SA1915, mamo:A6B35_32655, sau:SA0946, sau:SA1349, sau:SA1225, sau:SA1163, sav:SAV0930, sam:MW2224, bfi:CIY_29910, sau:SA1164, spib:G8759_17270, sac:SACOL0596, sam:MW1216, cfm:BJL90_20215, bfd:NCTC4823_03387, bco:Bcell_3360, sam:MW1327, sah:SaurJH1_2135, pbf:CFX0092_A0351, sau:SA2319, sau:SA2318, sau:SA1154, zdf:AN401_02935, sac:SACOL0503, sam:MW2532, sau:SA1367, sam:MW1217, sau:SA1545, sau:SA1226, kci:CKCE_0405, sau:SA1365, sau:SA1366

Subsystem: Glycine, serine and threonine metabolism